Cardiolipin Biosynthesis CL(8:0/15:0/15:0/i-22:0) (SMP0677797)

Organism: Rattus norvegicus
Category: Metabolite Pathway / Metabolic
Propagated by homology from SMP0231669

Description:
Cardiolipin (CL) is an important component of the inner mitochondrial membrane where it constitutes about 20% of the total lipid composition. It is essential for the optimal function of numerous enzymes that are involved in mitochondrial energy metabolism (Wikipedia). Cardiolipin biosynthesis occurs mainly in the mitochondria, but there also exists an alternative synthesis route for CDP-diacylglycerol that takes place in the endoplasmic reticulum. This second route may supplement this pathway. All membrane-localized enzymes are coloured dark green in the image. First, dihydroxyacetone phosphate (or glycerone phosphate) from glycolysis is used by the cytosolic enzyme glycerol-3-phosphate dehydrogenase [NAD(+)] to synthesize sn-glycerol 3-phosphate. Second, the mitochondrial outer membrane enzyme glycerol-3-phosphate acyltransferase esterifies an acyl-group to the sn-1 position of sn-glycerol 3-phosphate to form 1-acyl-sn-glycerol 3-phosphate (lysophosphatidic acid or LPA). Third, the enzyme 1-acyl-sn-glycerol-3-phosphate acyltransferase converts LPA into phosphatidic acid (PA or 1,2-diacyl-sn-glycerol 3-phosphate) by esterifying an acyl-group to the sn-2 position of the glycerol backbone. PA is then transferred to the inner mitochondrial membrane to continue cardiolipin synthesis. Fourth, magnesium-dependent phosphatidate cytidylyltransferase catalyzes the conversion of PA into CDP-diacylglycerol. Fifth, CDP-diacylglycerol--glycerol-3-phosphate 3-phosphatidyltransferase synthesizes phosphatidylglycerophosphate (PGP). Sixth, phosphatidylglycerophosphatase and protein-tyrosine phosphatase dephosphorylates PGP to form phosphatidylglycerol (PG). Last, cardiolipin synthase catalyzes the synthesis of cardiolipin by transferring a phosphatidyl group from a second CDP-diacylglycerol to PG. It requires a divalent metal cation cofactor.

References:
PMID 15057822, PMID 22673903, PMID 15489334, PMID 15632090